UTP and CTP de novo biosynthesis in an organism or community that the file does not name
Subsystem of GCA_000024265.1 (dienerlab/2026_strain_course), a genome-scale metabolic model of an organism or community that the file does not name. It holds 17 reactions and 2 genes.

- ATP + 2'-Deoxy-5-hydroxymethylcytidine-5'-diphosphate <=> ADP + 2'-Deoxy-5-hydroxymethylcytidine-5'-triphosphate in the cytosol. ATP:2'-deoxy-5-hydroxymethylcytidine-5'-diphosphate phosphotransferase (EC 2.7.4.6), no gene assigned.
- ATP + UDP <=> ADP + UTP in the cytosol. ATP:UDP phosphotransferase (EC 2.7.4.6), no gene assigned.
- NH3 + ATP + UTP => Phosphate + 2 H+ + ADP + CTP in the cytosol. UTP:ammonia ligase(ADP-forming) (EC 6.3.4.2), encoded by CP001726_1_2101.
- ATP + CDP <=> ADP + CTP in the cytosol. ATP:CDP phosphotransferase (EC 2.7.4.6), no gene assigned.
- H2O + ATP + UTP + L-Glutamine => Phosphate + 2 H+ + ADP + L-Glutamate + CTP in the cytosol. UTP:L-glutamine amido-ligase (ADP-forming) (EC 6.3.4.2), encoded by CP001726_1_2101.
- H+ + ATP + UMP <=> ADP + UDP in the cytosol. ATP:UMP phosphotransferase (EC 2.7.4.22, 2.7.4.14), encoded by CP001726_1_2467.
- ATP + GDP <=> ADP + GTP in the cytosol. ATP:GDP phosphotransferase (EC 2.7.4.6), no gene assigned.
- ATP + NDP <=> ADP + NTP in the cytosol. ATP:nucleoside-diphosphate phosphotransferase (EC 2.7.4.6), no gene assigned.
- H+ + ATP + CMP => ADP + CDP in the cytosol. ATP:CMP phosphotransferase (EC 2.7.4.22, 2.7.4.14), encoded by CP001726_1_2467.
- ATP + IDP <=> ADP + ITP in the cytosol. ATP:IDP phosphotransferase (EC 2.7.4.6), no gene assigned.
- ATP + dADP <=> ADP + dATP in the cytosol. ATP:dADP phosphotransferase (EC 2.7.4.6), no gene assigned.
- H+ + ATP + dCMP <=> ADP + dCDP in the cytosol. ATP:dCMP phosphotransferase (EC 2.7.4.22, 2.7.4.14), encoded by CP001726_1_2467.
- ATP + dCDP <=> ADP + dCTP in the cytosol. ATP:dCDP phosphotransferase (EC 2.7.4.6), no gene assigned.
- ATP + dGDP <=> ADP + dGTP in the cytosol. ATP:dGDP phosphotransferase (EC 2.7.4.6), no gene assigned.
- ATP + dTDP <=> ADP + TTP in the cytosol. ATP:dTDP phosphotransferase (EC 2.7.4.6), no gene assigned.
- ATP + dUDP <=> ADP + dUTP in the cytosol. ATP:dUDP phosphotransferase (EC 2.7.4.6), no gene assigned.
- ATP + dIDP <=> ADP + dITP in the cytosol. ATP:dIDP phosphotransferase (EC 2.7.4.6), no gene assigned.

Genes: CP001726_1_2467, CP001726_1_2101